One subsystem of AGORA2 Pseudomonas aeruginosa LCT PA102, a genome-scale metabolic model of Pseudomonas aeruginosa LCT PA102, version 2.01: 6 reactions and 2 genes.
Reactions are grouped by the subsystem they have in other AGORA2 strains.

1. Dihydrouracil Dehydrogenase (NADP) (5,6-dihydro-fluorouracil)
   5,6-Dihydro-5-fluorouracil + Nicotinamide adenine dinucleotide phosphate ⇌ 5-Fluorouracil + proton + Nicotinamide adenine dinucleotide phosphate - reduced  (cytoplasm)
   Genes: 1168061.3.3732_36.peg

2. Glycerone Phosphate Phosphohydrolase (Fostamatinib), periplasmatic
   O2 [periplasm] + R788 (Fostamatinib) [periplasm] → Carbon dioxide [periplasm] + proton [cytoplasm] + hydrogenphosphate [cytoplasm] + R406 [periplasm]

3. Cytochrome Cbb3 oxidase (Ubiquinol), periplasmatic
   4 proton [cytoplasm] + 0.5 O2 [cytoplasm] + Ubiquinol-8 [cytoplasm] → Water [cytoplasm] + 4 proton [periplasm] + Ubiquinone-8 [cytoplasm]

4. Cytosine Deaminase (5-Fluorocytosine)
   5-Fluorocytosine + Water + proton → 5-Fluorouracil + Ammonium  (cytoplasm)
   Genes: 1168061.3.3730.peg

5. H+/K+ Gastric/Non-Gastric P-ATPase And ABC ATPase, periplasmatic, EC 3.6.3.10, 3.6.3.12
   ATP [cytoplasm] + Water [cytoplasm] + potassium [periplasm] → ADP [cytoplasm] + proton [periplasm] + potassium [cytoplasm] + hydrogenphosphate [cytoplasm]

6. NAD(P) transhydrogenase, periplasmatic, EC 1.6.1.1
   2 proton [periplasm] + Nicotinamide adenine dinucleotide - reduced [cytoplasm] + Nicotinamide adenine dinucleotide phosphate [cytoplasm] → 2 proton [cytoplasm] + Nicotinamide adenine dinucleotide [cytoplasm] + Nicotinamide adenine dinucleotide phosphate - reduced [cytoplasm]

Subsystem: Drug metabolism